One subsystem of 1659.4 (emmamglass/PATHGENN), a genome-scale metabolic model of Actinomyces israelii: 9 reactions and 8 genes.
The model file names no subsystems; reactions are grouped by the subsystem or pathway that their identifiers have in BiGG, VMH, KEGG or MetaCyc, so a group may be only a fragment of its pathway.
The model names genes by KEGG entries, such as air:NCTC12972_00264. These are probably homologs, not this organism's own genes.

- NADP + Isocitrate => NADPH + CO2 + 2-Oxoglutarate in the cytosol. Isocitrate Dehydrogenase (Nadp+) (EC 1.1.1.42), encoded by air:NCTC12972_00264.
- Cadaverine + S-Adenosylmethioninamine <=> Aminopropylcadaverine + H+ + 5-Methylthioadenosine in the cytosol. S-adenosylmethioninamine:cadaverine 3-aminopropyltransferase (EC 2.5.1.16), encoded by pagr:E2H98_01860.
- H2O2 + 2 GSH => 2 H2O + Oxidized glutathione in the cytosol. GLUTATHIONE PEROXIDASE 6 (EC 1.11.1.9), encoded by mets:DK389_12100.
- R-S-Glutathione + H2O <=> R-S-Cysteinylglycine + L-Glutamate in the cytosol. (5-Glutamyl)-peptide:amino-acid 5-glutamyltransferase (EC 2.3.2.2), encoded by hpaz:K756_11830.
- H2O + GSH <=> L-Glutamate + Cys-Gly in the cytosol. Glutathione Gamma-Glutamylaminopeptidase (EC 2.3.2.2, 3.4.19.13), encoded by hpaz:K756_11830.
- ATP + L-Glutamate + L-Cysteine => gamma-Glutamylcysteine + ADP + Phosphate + H+ in the cytosol. Gamma-Glutamylcysteine Synthetase (EC 6.3.2.2), encoded by air:NCTC12972_01010.
- Cys-Gly + H2O <=> Glycine + L-Cysteine in the cytosol. L-cysteinylglycine dipeptidase (EC 3.4.11.1, 3.4.11.2, 3.4.11.23), encoded by air:NCTC12972_00736 or air:NCTC12972_01229 or air:NCTC12972_00854.
- R-S-Cysteinylglycine + H2O <=> R-S-Alanine + Glycine in the cytosol. Cytosol Aminopeptidase (EC 3.4.11.1, 3.4.11.2, 3.4.11.23), encoded by air:NCTC12972_00736 or air:NCTC12972_01229 or air:NCTC12972_00854.
- L-Amino acid + GSH <=> (5-L-Glutamyl)-L-amino acid + Cys-Gly in the cytosol. Glutathione:L-Amino-Acid 5-Glutamyltransferase (EC 2.3.2.2), encoded by hpaz:K756_11830.

Genes: air:NCTC12972_00264, air:NCTC12972_00736, air:NCTC12972_01229, air:NCTC12972_00854, pagr:E2H98_01860, mets:DK389_12100, hpaz:K756_11830, air:NCTC12972_01010

Subsystem: Glutathione metabolism